SRR9219852.asm1 (Gibbons-Lab/2021_microbiome_course_data): Fatty Acid Degradation
Organism: an organism or community that the file does not name
7 reactions and 10 genes.
The model file names no subsystems; reactions are grouped by the subsystem or pathway that their identifiers have in BiGG, VMH, KEGG or MetaCyc, so a group may be only a fragment of its pathway.

1. Acyl-CoA dehydrogenase (butanoyl-CoA) (ACOAD1), EC 1.3.1.44, 1.3.1.9, 1.3.99.2
   Crotonoyl-CoA + H+ + NADH => Butanoyl-CoA + NAD+  (cytosol)
   Genes: k141_82_215

2. Acyl-CoA dehydrogenase (hexanoyl-CoA) (ACOAD2), EC 1.3.1.44
   H+ + Trans-Hex-2-enoyl-CoA + NADH <=> Hexanoyl-CoA (n-C6:0CoA) + NAD+  (cytosol)
   Genes: k141_107_32 or k141_82_215

3. Acyl-CoA dehydrogenase (octanoyl-CoA) (ACOAD3), EC 1.3.99.3
   NAD+ + Octanoyl-CoA (n-C8:0CoA) <=> H+ + NADH + Trans-Oct-2-enoyl-CoA  (cytosol)
   Genes: k141_107_32 or k141_82_215

4. Fatty acid  CoA ligase  tetradecanoate (FACOAL140)
   ATP + CoA + Tetradecanoate (n-C14:0) => AMP + Diphosphate + Tetradecanoyl-CoA (n-C14:0CoA)  (cytosol)
   Genes: k141_47_167 or k141_47_268 or k141_92_109 or k141_98_43 or k141_98_56

5. Acyl-CoA dehydrogenase (tetradecanoyl-CoA) (ACOAD6), EC 1.3.99.3
   NAD+ + Tetradecanoyl-CoA (n-C14:0CoA) <=> H+ + NADH + Trans-Tetradec-2-enoyl-CoA  (cytosol)
   Genes: k141_107_32 or k141_82_215

6. 3 hydroxyacyl CoA dehydratase  3 hydroxybutanoyl CoA (HBCE)
   (S)-3-Hydroxybutanoyl-CoA <=> (R)-3-Hydroxybutyryl-CoA  (cytosol)
   Genes: k141_13_5 or k141_92_90

7. R hydroxy acyl CoA thioesterase  C40 (HBRCH)
   (R)-3-Hydroxybutyryl-CoA + H2O => (R)-3-Hydroxybutanoate + CoA + H+  (cytosol)
   Genes: k141_120_42